One subsystem of Pseudomonas_aeruginosa_T38079_SEED_model (liaochen1988/Source_code_for_Pseudomonas_Metabolomics_Paper), a genome-scale metabolic model of Pseudomonas aeruginosa: 4 reactions and 17 genes.
The model file names no subsystems; reactions are grouped by the subsystem or pathway that their identifiers have in BiGG, VMH, KEGG or MetaCyc, so a group may be only a fragment of its pathway.

1. ATP:glycerol 3-phosphotransferase, EC 2.7.1.30
   ATP + Glycerol <-> ADP + H+ + Glycerol-3-phosphate  (cytosol_0)
   Genes: fig|287.6628.peg.2002 or fig|287.6628.peg.1437 or fig|287.6628.peg.1442

2. Glycerol:NAD+ oxidoreductase, EC 1.1.1.-, 1.1.1.1, 1.1.1.21
   NAD + Glycerol <-> NADH + H+ + D-Glyceraldehyde  (cytosol_0)
   Genes: fig|287.6628.peg.4262 or fig|287.6628.peg.2948 or fig|287.6628.peg.6039 or fig|287.6628.peg.3207 or fig|287.6628.peg.6290 or fig|287.6628.peg.3368

3. D-Glyceraldehyde:NAD+ oxidoreductase, EC 1.2.1.3
   H2O + NAD + D-Glyceraldehyde -> NADH + 2 H+ + Glycerate  (cytosol_0)
   Genes: fig|287.6628.peg.968 or fig|287.6628.peg.403 or fig|287.6628.peg.3200 or fig|287.6628.peg.6171 or fig|287.6628.peg.799 or fig|287.6628.peg.3376 or fig|287.6628.peg.244

4. propane-1,3-diol:NAD+ 1-oxidoreductase, EC 1.1.1.202
   NAD + 1,3-Propanediol <-> NADH + H+ + 3-Hydroxypropanal  (cytosol_0)
   Genes: fig|287.6628.peg.3076 or fig|287.6628.peg.3076

Genes: fig|287.6628.peg.2002, fig|287.6628.peg.1437, fig|287.6628.peg.1442, fig|287.6628.peg.4262, fig|287.6628.peg.2948, fig|287.6628.peg.6039, fig|287.6628.peg.3207, fig|287.6628.peg.6290, fig|287.6628.peg.3368, fig|287.6628.peg.3076, fig|287.6628.peg.968, fig|287.6628.peg.403, fig|287.6628.peg.3200, fig|287.6628.peg.6171, fig|287.6628.peg.799, fig|287.6628.peg.3376, fig|287.6628.peg.244

Subsystem: Glycerolipid metabolism